AGORA2 Helicobacter pylori Hp P 1b: Methane metabolism
Organism: Helicobacter pylori Hp P 1b
3 reactions and 2 genes.
Reactions are grouped by the subsystem they have in other AGORA2 strains.

1. alpha,beta-Dihydroxyethyl-TPP:formaldehyde glycolaldehydetransferase (FALDGAT)
   alpha,beta-Dihydroxyethyl-ThDP + formaldehyde <-> glycerone + proton + Thiamine diphosphate  (cytoplasm)
   Genes: WP_001895129.1

2. D-Xylulose-5-phosphate:formaldehyde glycolaldehydetransferase (X5PGAT)
   formaldehyde + D-xylulose 5-phosphate(2-) <-> glycerone + Glyceraldehyde 3-phosphate  (cytoplasm)
   Genes: WP_001895129.1

3. 5,10-Methylenetetrahydromethanopterin: NADP+ Oxidoreductase (MTHMOR)
   5,10-Methylenetetrahydromethanopterin + Nicotinamide adenine dinucleotide phosphate <-> 5,10-Methenyl-5,6,7,8-tetrahydromethanopterin + Nicotinamide adenine dinucleotide phosphate - reduced  (cytoplasm)
   Genes: WP_001169425.1